TRUNC_070 (petemeng/metagenomics-best-practices), a genome-scale metabolic model of an organism or community that the file does not name: subsystems with one or two reactions (part 3 of 3)

L-ascorbate biosynthesis III
- H+ + FAD + Sorbitol -> FADH2 + L-Sorbose in the cytosol. D-Sorbitol:(acceptor) 1-oxidoreductase (EC 1.1.99.21), encoded by TRUNC_070__k141_2431_20.

2-keto-L-gulonate biosynthesis
- H+ + FAD + Sorbitol -> FADH2 + L-Sorbose in the cytosol. D-Sorbitol:(acceptor) 1-oxidoreductase (EC 1.1.99.21), encoded by TRUNC_070__k141_2431_20.

naphthalene degradation (aerobic)
- H2O + NAD + Salicylaldehyde <-> 2 H+ + NADH + SALC in the cytosol. salicylaldehyde:NAD+ oxidoreductase (EC 1.2.1.65), encoded by TRUNC_070__k141_48685_4.

carbaryl degradation
- H2O + NAD + Salicylaldehyde <-> 2 H+ + NADH + SALC in the cytosol. salicylaldehyde:NAD+ oxidoreductase (EC 1.2.1.65), encoded by TRUNC_070__k141_48685_4.

D-galactonate degradation
- D-Galactonate -> H2O + 2-Dehydro-3-deoxy-D-galactonate in the cytosol. D-Galactonate hydro-lyase (EC 4.2.1.140, 4.2.1.6), encoded by TRUNC_070__k141_20443_144.

acrylate degradation
- 3-Hydroxypropanoyl-CoA <-> H2O + Acrylyl-CoA in the cytosol. 3-Hydroxypropionyl-CoA hydro-lyase (EC 4.2.1.17), encoded by TRUNC_070__k141_18579_15.

propanoyl-CoA degradation II
- 3-Hydroxypropanoyl-CoA <-> H2O + Acrylyl-CoA in the cytosol. 3-Hydroxypropionyl-CoA hydro-lyase (EC 4.2.1.17), encoded by TRUNC_070__k141_18579_15.

acrylate degradation II
- 3-Hydroxypropanoyl-CoA <-> H2O + Acrylyl-CoA in the cytosol. 3-Hydroxypropionyl-CoA hydro-lyase (EC 4.2.1.17), encoded by TRUNC_070__k141_18579_15.

quinate degradation II
- 5-Dehydroquinate -> H2O + 3-Dehydroshikimate in the cytosol. 3-Dehydroquinate hydro-lyase (EC 4.2.1.10), encoded by TRUNC_070__k141_21507_59.

gallate biosynthesis
- 5-Dehydroquinate -> H2O + 3-Dehydroshikimate in the cytosol. 3-Dehydroquinate hydro-lyase (EC 4.2.1.10), encoded by TRUNC_070__k141_21507_59.

quinate degradation I
- 5-Dehydroquinate -> H2O + 3-Dehydroshikimate in the cytosol. 3-Dehydroquinate hydro-lyase (EC 4.2.1.10), encoded by TRUNC_070__k141_21507_59.

biotin biosynthesis from 8-amino-7-oxononanoate II
- CO2 + ATP + 7-8-Diaminononanoate -> 3 H+ + ADP + Phosphate + Dethiobiotin in the cytosol. 7,8-Diaminononanoate:carbon-dioxide cyclo-ligase (EC 6.3.3.3), encoded by TRUNC_070__k141_22112_23.
- 2 S-Adenosyl-L-methionine + Dethiobiotin + 2 Reducedferredoxin + S -> 2 L-Methionine + BIOT + 2 Oxidizedferredoxin + 2 5'-Deoxyadenosine in the cytosol. Dethiobiotin:sulfur sulfurtransferase (EC 2.8.1.6), encoded by TRUNC_070__k141_22112_27.

biotin biosynthesis from 8-amino-7-oxononanoate III
- CO2 + ATP + 7-8-Diaminononanoate -> 3 H+ + ADP + Phosphate + Dethiobiotin in the cytosol. 7,8-Diaminononanoate:carbon-dioxide cyclo-ligase (EC 6.3.3.3), encoded by TRUNC_070__k141_22112_23.
- 2 S-Adenosyl-L-methionine + Dethiobiotin + 2 Reducedferredoxin + S -> 2 L-Methionine + BIOT + 2 Oxidizedferredoxin + 2 5'-Deoxyadenosine in the cytosol. Dethiobiotin:sulfur sulfurtransferase (EC 2.8.1.6), encoded by TRUNC_070__k141_22112_27.

lanosterol biosynthesis
- Squalene 2,3-oxide -> Lanosterol in the cytosol. (S)-2,3-Epoxysqualene mutase (cyclizing, lanosterol-forming) (EC 5.4.99.7), encoded by TRUNC_070__k141_40894_10.

8-amino-7-oxononanoate biosynthesis III
- H+ + L-Alanine + Pimeloyl-CoA -> CO2 + CoA + 8-Amino-7-oxononanoate in the cytosol. 6-Carboxyhexanoyl-CoA:L-alanine C-carboxyhexanoyltransferase (decarboxylating) (EC 2.3.1.47), encoded by TRUNC_070__k141_22112_26 or TRUNC_070__k141_45374_25 or TRUNC_070__k141_50134_137.

8-amino-7-oxononanoate biosynthesis II
- H+ + L-Alanine + Pimeloyl-CoA -> CO2 + CoA + 8-Amino-7-oxononanoate in the cytosol. 6-Carboxyhexanoyl-CoA:L-alanine C-carboxyhexanoyltransferase (decarboxylating) (EC 2.3.1.47), encoded by TRUNC_070__k141_22112_26 or TRUNC_070__k141_45374_25 or TRUNC_070__k141_50134_137.

CMP-3-deoxy-D-manno-octulosonate biosynthesis
- CTP + KDO -> H+ + PPi + CMP-KDO in the cytosol. CTP:3-deoxy-D-manno-octulosonate cytidylyltransferase (EC 2.7.7.38), encoded by TRUNC_070__k141_12914_10.

CDP-4-dehydro-3,6-dideoxy-D-glucose biosynthesis
- H+ + NADH + CDP-4-dehydro-6-deoxy-D-glucose -> H2O + NAD + CDP-4-dehydro-3,6-dideoxy-D-glucose in the cytosol. CDP-4-dehydro-3,6-dideoxy-D-glucose:NAD+ 3-oxydoreductase (EC 1.17.1.1), encoded by TRUNC_070__k141_21507_116.
- H+ + NADPH + CDP-4-dehydro-6-deoxy-D-glucose -> H2O + NADP + CDP-4-dehydro-3,6-dideoxy-D-glucose in the cytosol. CDP-4-dehydro-3,6-dideoxy-D-glucose:NADP+ 3-oxydoreductase (EC 1.17.1.1), encoded by TRUNC_070__k141_21507_116.

L-selenocysteine biosynthesis I (bacteria)
- H2O + ATP + Selenide <-> 2 H+ + Phosphate + AMP + Selenophosphate in the cytosol. ATP:selenide, water phosphotransferase (EC 2.7.9.3), encoded by TRUNC_070__k141_11329_18.

4-nitrotoluene degradation II
- H2O + NAD + 2-Aminomuconate semialdehyde <-> 3 H+ + NADH + o-Aminomuconate in the cytosol. 2-Aminomuconate semialdehyde:NAD+ 6-oxidoreductase (EC 1.2.1.32), encoded by TRUNC_070__k141_48685_4.
- H2O + NAD + 2-Hydroxy-5-methyl-cis,cis-muconic semialdehyde <-> 2 H+ + NADH + 2-Hydroxy-5-methyl-cis,cis-muconate in the cytosol. 2-hydroxy-5-methyl-cis,cis-muconic semialdehyde:NAD+ 6-oxidoreductase (EC 1.2.1.32), encoded by TRUNC_070__k141_48685_4.

4-chloronitrobenzene degradation
- H2O + NAD + 2-Aminomuconate semialdehyde <-> 3 H+ + NADH + o-Aminomuconate in the cytosol. 2-Aminomuconate semialdehyde:NAD+ 6-oxidoreductase (EC 1.2.1.32), encoded by TRUNC_070__k141_48685_4.
- H2O + NAD + 2-Hydroxy-5-methyl-cis,cis-muconic semialdehyde <-> 2 H+ + NADH + 2-Hydroxy-5-methyl-cis,cis-muconate in the cytosol. 2-hydroxy-5-methyl-cis,cis-muconic semialdehyde:NAD+ 6-oxidoreductase (EC 1.2.1.32), encoded by TRUNC_070__k141_48685_4.

2-amino-3-carboxymuconate semialdehyde degradation to 2-hydroxypentadienoate
- H2O + NAD + 2-Aminomuconate semialdehyde <-> 3 H+ + NADH + o-Aminomuconate in the cytosol. 2-Aminomuconate semialdehyde:NAD+ 6-oxidoreductase (EC 1.2.1.32), encoded by TRUNC_070__k141_48685_4.
- H2O + NAD + 2-Hydroxy-5-methyl-cis,cis-muconic semialdehyde <-> 2 H+ + NADH + 2-Hydroxy-5-methyl-cis,cis-muconate in the cytosol. 2-hydroxy-5-methyl-cis,cis-muconic semialdehyde:NAD+ 6-oxidoreductase (EC 1.2.1.32), encoded by TRUNC_070__k141_48685_4.

2-aminophenol degradation
- H2O + NAD + 2-Aminomuconate semialdehyde <-> 3 H+ + NADH + o-Aminomuconate in the cytosol. 2-Aminomuconate semialdehyde:NAD+ 6-oxidoreductase (EC 1.2.1.32), encoded by TRUNC_070__k141_48685_4.
- H2O + NAD + 2-Hydroxy-5-methyl-cis,cis-muconic semialdehyde <-> 2 H+ + NADH + 2-Hydroxy-5-methyl-cis,cis-muconate in the cytosol. 2-hydroxy-5-methyl-cis,cis-muconic semialdehyde:NAD+ 6-oxidoreductase (EC 1.2.1.32), encoded by TRUNC_070__k141_48685_4.

limonene degradation III (to perillate)
- NAD + Perillyl alcohol <-> H+ + NADH + Perillaldehyde in the cytosol. Perillyl-alcohol:NAD+ oxidoreductase (EC 1.1.1.144), encoded by TRUNC_070__k141_11329_27.

L-serine biosynthesis I
- 2-Oxoglutarate + phosphoserine <-> L-Glutamate + 3-Phosphonooxypyruvate in the cytosol. 3-Phosphoserine:2-oxoglutarate aminotransferase (EC 2.6.1.52), encoded by TRUNC_070__k141_55353_7.
- 2-Oxoglutarate + 4-(Phosphonooxy)-threonine <-> L-Glutamate + 2-Oxo-3-hydroxy-4-phosphobutanoate in the cytosol. O-Phospho-4-hydroxy-L-threonine:2-oxoglutarate aminotransferase (EC 2.6.1.52), encoded by TRUNC_070__k141_55353_7.

L-arginine degradation II (AST pathway)
- 2-Oxoglutarate + N2-Succinyl-L-ornithine <-> L-Glutamate + N-Succinyl-L-glutamate 5-semialdehyde in the cytosol. N2-succinyl-L-ornithine:2-oxoglutarate 5-aminotransferase (EC 2.6.1.81), encoded by TRUNC_070__k141_50134_84.

NAD de novo biosynthesis IV (anaerobic)
- Iminoaspartate + Glycerone-phosphate -> 2 H2O + Phosphate + Quinolinate in the cytosol. glycerone phosphate:iminosuccinate alkyltransferase (cyclizing) (EC 2.5.1.72), encoded by TRUNC_070__k141_20443_104.

NAD de novo biosynthesis III
- Iminoaspartate + Glycerone-phosphate -> 2 H2O + Phosphate + Quinolinate in the cytosol. glycerone phosphate:iminosuccinate alkyltransferase (cyclizing) (EC 2.5.1.72), encoded by TRUNC_070__k141_20443_104.

protocatechuate degradation I (meta-cleavage pathway)
- H2O + NAD + 5-Carboxymethyl-2-hydroxymuconic semialdehyde <-> 2 H+ + NADH + 5-Carboxymethyl-2-hydroxymuconate in the cytosol. 5-carboxymethyl-2-hydroxymuconic-semialdehyde:NAD+ oxidoreductase (EC 1.2.1.60), encoded by TRUNC_070__k141_48685_4.

lipid IVA biosynthesis
- ATP + Lipid A disaccharide -> H+ + ADP + Lipid IV(A) in the cytosol. ATP:2,3,2',3'-tetrakis(3-hydroxytetradecanoyl)-D-glucosaminyl-beta-D-1,6-glucosaminyl-alpha-phosphate 4-O'-phosphotransferase (EC 2.7.1.130), encoded by TRUNC_070__k141_38696_28.

lipid IVA biosynthesis (P. putida)
- ATP + Lipid A disaccharide -> H+ + ADP + Lipid IV(A) in the cytosol. ATP:2,3,2',3'-tetrakis(3-hydroxytetradecanoyl)-D-glucosaminyl-beta-D-1,6-glucosaminyl-alpha-phosphate 4-O'-phosphotransferase (EC 2.7.1.130), encoded by TRUNC_070__k141_38696_28.

lipid IVA biosynthesis (P. gingivalis)
- ATP + Lipid A disaccharide -> H+ + ADP + Lipid IV(A) in the cytosol. ATP:2,3,2',3'-tetrakis(3-hydroxytetradecanoyl)-D-glucosaminyl-beta-D-1,6-glucosaminyl-alpha-phosphate 4-O'-phosphotransferase (EC 2.7.1.130), encoded by TRUNC_070__k141_38696_28.

lipid IVA biosynthesis (generic)
- ATP + Lipid A disaccharide -> H+ + ADP + Lipid IV(A) in the cytosol. ATP:2,3,2',3'-tetrakis(3-hydroxytetradecanoyl)-D-glucosaminyl-beta-D-1,6-glucosaminyl-alpha-phosphate 4-O'-phosphotransferase (EC 2.7.1.130), encoded by TRUNC_070__k141_38696_28.

lipid IVA biosynthesis (2,3-diamino-2,3-dideoxy-D-glucopyranose-containing)
- ATP + Lipid A disaccharide -> H+ + ADP + Lipid IV(A) in the cytosol. ATP:2,3,2',3'-tetrakis(3-hydroxytetradecanoyl)-D-glucosaminyl-beta-D-1,6-glucosaminyl-alpha-phosphate 4-O'-phosphotransferase (EC 2.7.1.130), encoded by TRUNC_070__k141_38696_28.

lipid IVA biosynthesis (Vibrio cholerae serogroup O1 El Tor)
- ATP + Lipid A disaccharide -> H+ + ADP + Lipid IV(A) in the cytosol. ATP:2,3,2',3'-tetrakis(3-hydroxytetradecanoyl)-D-glucosaminyl-beta-D-1,6-glucosaminyl-alpha-phosphate 4-O'-phosphotransferase (EC 2.7.1.130), encoded by TRUNC_070__k141_38696_28.

lipid IVA biosynthesis (H. pylori)
- ATP + Lipid A disaccharide -> H+ + ADP + Lipid IV(A) in the cytosol. ATP:2,3,2',3'-tetrakis(3-hydroxytetradecanoyl)-D-glucosaminyl-beta-D-1,6-glucosaminyl-alpha-phosphate 4-O'-phosphotransferase (EC 2.7.1.130), encoded by TRUNC_070__k141_38696_28.

nylon-6 oligomer degradation
- H2O + NADP + 6-Oxohexanoate <-> 2 H+ + NADPH + Adipate in the cytosol. 6-Oxohexanoate:NADP oxidoreductase (EC 1.2.1.4), encoded by TRUNC_070__k141_48685_4.

formaldehyde oxidation V (bacillithiol-dependent)
- NAD + Formaldehyde + Mycothiol <-> H+ + NADH + S-Formylmycothiol in the cytosol. formaldehyde:NAD+ oxidoreductase (mycothiol-formylating) (EC 1.1.1.306), encoded by TRUNC_070__k141_30190_15.
- NAD + (1S,2R,3R,4S,5S,6R)-2,3,4,5,6-pentahydroxycyclohexyl 2-{[N-acetyl-S-(hydroxymethyl)-L-cysteinyl]amino}-2-deoxy-alpha-D-glucopyranoside <-> H+ + NADH + S-Formylmycothiol in the cytosol. S-(hydroxymethyl)mycothiol:NAD+ oxidoreductase (EC 1.1.1.306), encoded by TRUNC_070__k141_30190_15.

formaldehyde oxidation III (mycothiol-dependent)
- NAD + Formaldehyde + Mycothiol <-> H+ + NADH + S-Formylmycothiol in the cytosol. formaldehyde:NAD+ oxidoreductase (mycothiol-formylating) (EC 1.1.1.306), encoded by TRUNC_070__k141_30190_15.
- NAD + (1S,2R,3R,4S,5S,6R)-2,3,4,5,6-pentahydroxycyclohexyl 2-{[N-acetyl-S-(hydroxymethyl)-L-cysteinyl]amino}-2-deoxy-alpha-D-glucopyranoside <-> H+ + NADH + S-Formylmycothiol in the cytosol. S-(hydroxymethyl)mycothiol:NAD+ oxidoreductase (EC 1.1.1.306), encoded by TRUNC_070__k141_30190_15.

conversion of succinate to propanoate
- Methylmalonyl-CoA -> CO2 + Propionyl-CoA in the cytosol. Methylmalonyl-CoA carboxy-lyase (EC 4.1.1.9), encoded by TRUNC_070__k141_45374_20.
- H+ + L-methylmalonyl-CoA -> CO2 + Propionyl-CoA in the cytosol. methylmalonyl-CoA carboxy-lyase (EC 4.1.1.9), encoded by TRUNC_070__k141_45374_20.

4-aminobenzoate biosynthesis II
- ADC -> Pyruvate + H+ + ABEE in the cytosol. 4-amino-4-deoxychorismate pyruvate-lyase (EC 4.1.3.38), encoded by TRUNC_070__k141_45374_21.

PYR-TO-BUT-NADPH
- 2 H+ + NADPH + Acetoacetyl-CoA -> NADP + 3-Hydroxybutanoyl-CoA in the cytosol. (S)-3-Hydroxybutanoyl-CoA:NADP+ oxidoreductase (EC 1.1.1.36), encoded by TRUNC_070__k141_18579_15.
- H+ + NADH + 3-Oxoadipyl-CoA -> NAD + (3S)-3-Hydroxyadipyl-CoA in the cytosol. (S)-3-hydroxyacyl-CoA:NAD+ oxidoreductase (EC 1.1.1.35), encoded by TRUNC_070__k141_18579_15.

benzoyl-CoA degradation II (anaerobic)
- CoA + 3-Ketopimelyl-CoA <-> Acetyl-CoA + Glutaryl-CoA in the cytosol. dicarboxylate 3oxoacyl-coa thiolase (c7:0) (EC 2.3.1.-), encoded by TRUNC_070__k141_18579_16 or TRUNC_070__k141_56029_11.

benzoyl-CoA degradation III (anaerobic)
- CoA + 3-Ketopimelyl-CoA <-> Acetyl-CoA + Glutaryl-CoA in the cytosol. dicarboxylate 3oxoacyl-coa thiolase (c7:0) (EC 2.3.1.-), encoded by TRUNC_070__k141_18579_16 or TRUNC_070__k141_56029_11.

trimethylamine degradation
- O2 + NADH + (CH3)3N -> H2O + NAD + (CH3)3NO in the cytosol. N,N,N-trimethylamine,NADPH:oxygen oxidoreductase (N-oxide-forming) (EC 1.14.13.8), encoded by TRUNC_070__k141_19657_9.

PWY-8292
- O2 + NADH + (CH3)3N -> H2O + NAD + (CH3)3NO in the cytosol. N,N,N-trimethylamine,NADPH:oxygen oxidoreductase (N-oxide-forming) (EC 1.14.13.8), encoded by TRUNC_070__k141_19657_9.

4-coumarate degradation (anaerobic)
- H2O + NAD + Vanillin -> 2 H+ + NADH + Vanillate in the cytosol. vanillin:NAD oxidoreductase (EC 1.2.1.67), encoded by TRUNC_070__k141_48685_4.
- H2O + NAD + Protocatechualdehyde <-> H+ + NADH + Protocatechuate in the cytosol. Vanillin: NAD oxidoreductase (34dhbald) (EC 1.2.1.67), encoded by TRUNC_070__k141_48685_4.

4-coumarate degradation (aerobic)
- H2O + NAD + Vanillin -> 2 H+ + NADH + Vanillate in the cytosol. vanillin:NAD oxidoreductase (EC 1.2.1.67), encoded by TRUNC_070__k141_48685_4.
- H2O + NAD + Protocatechualdehyde <-> H+ + NADH + Protocatechuate in the cytosol. Vanillin: NAD oxidoreductase (34dhbald) (EC 1.2.1.67), encoded by TRUNC_070__k141_48685_4.

trans-caffeate degradation (aerobic)
- H2O + NAD + Vanillin -> 2 H+ + NADH + Vanillate in the cytosol. vanillin:NAD oxidoreductase (EC 1.2.1.67), encoded by TRUNC_070__k141_48685_4.
- H2O + NAD + Protocatechualdehyde <-> H+ + NADH + Protocatechuate in the cytosol. Vanillin: NAD oxidoreductase (34dhbald) (EC 1.2.1.67), encoded by TRUNC_070__k141_48685_4.

sulfoacetaldehyde degradation II
- H2O + NAD + Sulfoacetaldehyde <-> 2 H+ + NADH + Sulfoacetate in the cytosol. sulfoacetaldehyde:NAD+ oxidoreductase (EC 1.2.1.73), encoded by TRUNC_070__k141_48685_4.

putrescine degradation II
- H2O + NADP + gamma-glutamyl-gamma-butyraldehyde -> 2 H+ + NADPH + gamma-Glutamyl-GABA in the cytosol. gamma-glutamyl-gamma aminobutyric acid dehydrogenase (EC 1.2.1.99), encoded by TRUNC_070__k141_48685_4.

candicidin biosynthesis
- Acetyl-CoA + carboxybiotin -> Malonyl-CoA + BIOT in the cytosol. Acetyl-CoA carbon-dioxide ligase (EC 2.1.3.15), encoded by TRUNC_070__k141_21507_15.
- Acetyl-CoA + Carboxybiotin-carboxyl-carrier protein -> Malonyl-CoA + Holo-[carboxylase] in the cytosol. Acetyl-CoA:carbon-dioxide ligase (ADP-forming) (EC 2.1.3.15), encoded by TRUNC_070__k141_21507_15.

bryostatin biosynthesis
- Malonyl-CoA + ACP -> CoA + Malonyl-acyl-carrierprotein- in the cytosol. Malonyl-CoA:[acyl-carrier-protein] S-malonyltransferase (EC 2.3.1.85, 2.3.1.86), encoded by TRUNC_070__k141_30242_2 or TRUNC_070__k141_31794_20 or TRUNC_070__k141_45374_16 or TRUNC_070__k141_45374_28 or TRUNC_070__k141_56029_38.

pederin biosynthesis
- Malonyl-CoA + ACP -> CoA + Malonyl-acyl-carrierprotein- in the cytosol. Malonyl-CoA:[acyl-carrier-protein] S-malonyltransferase (EC 2.3.1.85, 2.3.1.86), encoded by TRUNC_070__k141_30242_2 or TRUNC_070__k141_31794_20 or TRUNC_070__k141_45374_16 or TRUNC_070__k141_45374_28 or TRUNC_070__k141_56029_38.

PWY-8438
- Malonyl-CoA + ACP -> CoA + Malonyl-acyl-carrierprotein- in the cytosol. Malonyl-CoA:[acyl-carrier-protein] S-malonyltransferase (EC 2.3.1.85, 2.3.1.86), encoded by TRUNC_070__k141_30242_2 or TRUNC_070__k141_31794_20 or TRUNC_070__k141_45374_16 or TRUNC_070__k141_45374_28 or TRUNC_070__k141_56029_38.

LNT-DEGRADATION
- H2O [cytosol] + ATP [cytosol] + Amylotriose [extracellular space] -> H+ [cytosol] + ADP [cytosol] + Phosphate [cytosol] + Amylotriose [cytosol]. ATP phosphohydrolase (disaccharide-importing) (EC 7.5.2.1), encoded by TRUNC_070__k141_21507_134.
- H2O [cytosol] + ATP [cytosol] + TRHL [extracellular space] -> H+ [cytosol] + ADP [cytosol] + Phosphate [cytosol] + TRHL [cytosol]. ATP phosphohydrolase (disaccharide-importing) (EC 3.6.3.18), no gene assigned.

acyl carrier protein metabolism
- CoA + apo-ACP <-> H+ + Adenosine 3-5-bisphosphate + ACP in the cytosol. CoA:apo-[acyl-carrier-protein] pantetheinephosphotransferase (EC 2.7.8.7), encoded by TRUNC_070__k141_22112_48.

acyl carrier protein activation
- CoA + apo-ACP <-> H+ + Adenosine 3-5-bisphosphate + ACP in the cytosol. CoA:apo-[acyl-carrier-protein] pantetheinephosphotransferase (EC 2.7.8.7), encoded by TRUNC_070__k141_22112_48.

petrobactin biosynthesis
- CoA + apo-ACP <-> H+ + Adenosine 3-5-bisphosphate + ACP in the cytosol. CoA:apo-[acyl-carrier-protein] pantetheinephosphotransferase (EC 2.7.8.7), encoded by TRUNC_070__k141_22112_48.

very long chain fatty acid biosynthesis I
- NADP + (R)-3-Hydroxyacyl-CoA <-> H+ + NADPH + 3-Oxoacyl-CoA in the cytosol. (3R)-3-Hydroxyacyl-CoA:NADP+ oxidoreductase (EC 1.1.1.36), encoded by TRUNC_070__k141_18579_15.

FD-NADH-OXIDO
- H+ + NAD + 2 Reduced rubredoxin <-> NADH + 2 Oxidized rubredoxin in the cytosol. Rubredoxin:NAD+ oxidoreductase (EC 1.18.1.1), no gene assigned.

queuosine biosynthesis
- Base Q + tRNA guanine <-> H+ + Guanine + tRNA queuine in the cytosol. tRNA-guanine:queuine tRNA-ribosyltransferase (EC 2.4.2.29), encoded by TRUNC_070__k141_40894_37.

queuosine biosynthesis II (queuine salvage)
- Base Q + tRNA guanine <-> H+ + Guanine + tRNA queuine in the cytosol. tRNA-guanine:queuine tRNA-ribosyltransferase (EC 2.4.2.29), encoded by TRUNC_070__k141_40894_37.

queuosine biosynthesis III (queuosine salvage)
- Base Q + tRNA guanine <-> H+ + Guanine + tRNA queuine in the cytosol. tRNA-guanine:queuine tRNA-ribosyltransferase (EC 2.4.2.29), encoded by TRUNC_070__k141_40894_37.

cardiolipin biosynthesis I
- 2 Phosphatidylglycerol <-> Glycerol + Cardiolipin in the cytosol. cardiolipin synthase (EC 2.7.8.41), encoded by TRUNC_070__k141_20443_106.

lipoate biosynthesis and incorporation III (Bacillus)
- Octanoyl-ACP + Apoprotein -> H+ + ACP + Protein N6-(octanoyl)lysine in the cytosol. octanoyl-[acp]:protein N6-octanoyltransferase (EC 2.3.1.181), encoded by TRUNC_070__k141_50134_34.

lipoate biosynthesis and incorporation I
- Octanoyl-ACP + Apoprotein -> H+ + ACP + Protein N6-(octanoyl)lysine in the cytosol. octanoyl-[acp]:protein N6-octanoyltransferase (EC 2.3.1.181), encoded by TRUNC_070__k141_50134_34.

4-amino-2-methyl-5-diphosphomethylpyrimidine biosynthesis
- H2O + NAD + AIR -> 4 H+ + NADH + 2 Formate + 4-Amino-5-phosphomethyl-2-methylpyrimidine in the cytosol. 4-amino-2-methyl-5-phosphomethylpyrimidine synthetase (EC 4.1.99.17), encoded by TRUNC_070__k141_20443_76.
- S-Adenosyl-L-methionine + AIR -> 2 H+ + L-Methionine + Formate + 5'-Deoxyadenosine + 4-Amino-5-phosphomethyl-2-methylpyrimidine + CO in the cytosol. thiC (gene name) (EC 4.1.99.17), encoded by TRUNC_070__k141_20443_76.

2-O-alpha-mannosyl-D-glycerate degradation
- ATP + Glycerate -> H+ + ADP + 2-Phospho-D-glycerate in the cytosol. ATP:(R)-glycerate 2-phosphotransferase (EC 2.7.1.165), encoded by TRUNC_070__k141_17028_12.

glycolate and glyoxylate degradation II
- Glycolate + Ubiquinone-8 -> Glyoxalate + Ubiquinol-8 in the cytosol. Glycolate oxidase (EC 1.1.99.14), encoded by TRUNC_070__k141_21507_35 and TRUNC_070__k141_21507_36 and TRUNC_070__k141_21507_37.
- H+ + FAD + Glycolate -> Glyoxalate + FADH2 in the cytosol. Glycolate:(FAD) 2-oxidoreductase (EC 1.1.99.14), encoded by TRUNC_070__k141_21507_35 and TRUNC_070__k141_21507_36 and TRUNC_070__k141_21507_37.

glycolate and glyoxylate degradation III
- Glycolate + Ubiquinone-8 -> Glyoxalate + Ubiquinol-8 in the cytosol. Glycolate oxidase (EC 1.1.99.14), encoded by TRUNC_070__k141_21507_35 and TRUNC_070__k141_21507_36 and TRUNC_070__k141_21507_37.
- H+ + FAD + Glycolate -> Glyoxalate + FADH2 in the cytosol. Glycolate:(FAD) 2-oxidoreductase (EC 1.1.99.14), encoded by TRUNC_070__k141_21507_35 and TRUNC_070__k141_21507_36 and TRUNC_070__k141_21507_37.

creatinine degradation III
- H+ + Acetyl-CoA + Malonyl-acyl-carrierprotein- -> CO2 + CoA + Acetoacetyl-ACP in the cytosol. beta-ketoacyl-ACP synthase (2) (EC 2.3.1.180), encoded by TRUNC_070__k141_45374_15.

malonate degradation I (biotin-independent)
- H+ + Malonyl-acyl-carrierprotein- -> CO2 + Acetyl-ACP in the cytosol. malonyl-[acyl-carrier-protein] carboxy-lyase (EC 2.3.1.-, 2.3.1.41, 4.1.1.-), no gene assigned.

L-arginine degradation VII (arginase 3 pathway)
- NAD + 6-Phospho-D-gluconate -> CO2 + NADH + D-Ribulose5-phosphate in the cytosol. rxn11040 (EC 1.1.1.343), encoded by TRUNC_070__k141_31077_3.

L-ornithine degradation I (L-proline biosynthesis)
- NAD + 6-Phospho-D-gluconate -> CO2 + NADH + D-Ribulose5-phosphate in the cytosol. rxn11040 (EC 1.1.1.343), encoded by TRUNC_070__k141_31077_3.

L-proline biosynthesis II (from arginine)
- NAD + 6-Phospho-D-gluconate -> CO2 + NADH + D-Ribulose5-phosphate in the cytosol. rxn11040 (EC 1.1.1.343), encoded by TRUNC_070__k141_31077_3.

aminopropylcadaverine biosynthesis
- S-Adenosylmethioninamine + Cadaverine <-> H+ + 5-Methylthioadenosine + Aminopropylcadaverine in the cytosol. S-adenosylmethioninamine:cadaverine 3-aminopropyltransferase (EC 2.5.1.16), encoded by TRUNC_070__k141_31077_51.

ammonia oxidation III
- O2 + NH3 + QH2 -> H+ + H2O + Hydroxylamine + Q in the cytosol. ammonia,ubiquinol:oxygen oxidoreductase (EC 1.14.99.39), encoded by (TRUNC_070__k141_19679_1 or TRUNC_070__k141_50134_112) and (TRUNC_070__k141_19679_2 or TRUNC_070__k141_19679_3).
- O2 + NH3 + Ubiquinol-8 -> H+ + H2O + Hydroxylamine + Ubiquinone-8 in the cytosol. ammonia monooxygenase (EC 1.14.99.39), encoded by (TRUNC_070__k141_19679_1 or TRUNC_070__k141_50134_112) and (TRUNC_070__k141_19679_2 or TRUNC_070__k141_19679_3).

NADH repair (prokaryotes)
- ADP + (6S)-6-beta-Hydroxy-1,4,5,6-tetrahydronicotinamide-adenine dinucleotide 2'-phosphate -> 3 H+ + Phosphate + AMP + NADPH in the cytosol. ADP-dependent NAD(P)H-hydrate dehydratase (EC 4.2.1.136), encoded by TRUNC_070__k141_20443_58.
- ADP + (6S)-6-beta-Hydroxy-1,4,5,6-tetrahydronicotinamide-adenine dinucleotide -> 2 H+ + Phosphate + AMP + NADH in the cytosol. ADP-dependent NAD(P)H-hydrate dehydratase (EC 4.2.1.136), encoded by TRUNC_070__k141_20443_58.

NADPH repair (prokaryotes)
- ADP + (6S)-6-beta-Hydroxy-1,4,5,6-tetrahydronicotinamide-adenine dinucleotide 2'-phosphate -> 3 H+ + Phosphate + AMP + NADPH in the cytosol. ADP-dependent NAD(P)H-hydrate dehydratase (EC 4.2.1.136), encoded by TRUNC_070__k141_20443_58.
- ADP + (6S)-6-beta-Hydroxy-1,4,5,6-tetrahydronicotinamide-adenine dinucleotide -> 2 H+ + Phosphate + AMP + NADH in the cytosol. ADP-dependent NAD(P)H-hydrate dehydratase (EC 4.2.1.136), encoded by TRUNC_070__k141_20443_58.

molybdopterin biosynthesis
- L-Cysteine + a [ThiI sulfur-carrier protein]-L-cysteine -> L-Alanine + a ThiI persulfide in the cytosol. RXN-9787 (EC 2.8.1.7), encoded by TRUNC_070__k141_21507_137 or TRUNC_070__k141_50134_76.
- 2 Reducedferredoxin + a ThiI persulfide + Adenylated-ThiS-Proteins -> AMP + 2 Oxidizedferredoxin + a [ThiI sulfur-carrier protein]-L-cysteine + C-terminal Gly-NH-CH(2)-C(O)SH residue in the cytosol. RXN-9788 (EC 2.8.1.7), encoded by TRUNC_070__k141_21507_137 or TRUNC_070__k141_50134_76.

[2Fe-2S] iron-sulfur cluster biosynthesis
- L-Cysteine + a [ThiI sulfur-carrier protein]-L-cysteine -> L-Alanine + a ThiI persulfide in the cytosol. RXN-9787 (EC 2.8.1.7), encoded by TRUNC_070__k141_21507_137 or TRUNC_070__k141_50134_76.
- 2 Reducedferredoxin + a ThiI persulfide + Adenylated-ThiS-Proteins -> AMP + 2 Oxidizedferredoxin + a [ThiI sulfur-carrier protein]-L-cysteine + C-terminal Gly-NH-CH(2)-C(O)SH residue in the cytosol. RXN-9788 (EC 2.8.1.7), encoded by TRUNC_070__k141_21507_137 or TRUNC_070__k141_50134_76.

tRNA-uridine 2-thiolation and selenation (bacteria)
- L-Cysteine + a [ThiI sulfur-carrier protein]-L-cysteine -> L-Alanine + a ThiI persulfide in the cytosol. RXN-9787 (EC 2.8.1.7), encoded by TRUNC_070__k141_21507_137 or TRUNC_070__k141_50134_76.
- 2 Reducedferredoxin + a ThiI persulfide + Adenylated-ThiS-Proteins -> AMP + 2 Oxidizedferredoxin + a [ThiI sulfur-carrier protein]-L-cysteine + C-terminal Gly-NH-CH(2)-C(O)SH residue in the cytosol. RXN-9788 (EC 2.8.1.7), encoded by TRUNC_070__k141_21507_137 or TRUNC_070__k141_50134_76.

bis(guanylyl molybdopterin) cofactor sulfurylation
- L-Cysteine + a [ThiI sulfur-carrier protein]-L-cysteine -> L-Alanine + a ThiI persulfide in the cytosol. RXN-9787 (EC 2.8.1.7), encoded by TRUNC_070__k141_21507_137 or TRUNC_070__k141_50134_76.
- 2 Reducedferredoxin + a ThiI persulfide + Adenylated-ThiS-Proteins -> AMP + 2 Oxidizedferredoxin + a [ThiI sulfur-carrier protein]-L-cysteine + C-terminal Gly-NH-CH(2)-C(O)SH residue in the cytosol. RXN-9788 (EC 2.8.1.7), encoded by TRUNC_070__k141_21507_137 or TRUNC_070__k141_50134_76.

cytidylyl molybdenum cofactor sulfurylation
- L-Cysteine + a [ThiI sulfur-carrier protein]-L-cysteine -> L-Alanine + a ThiI persulfide in the cytosol. RXN-9787 (EC 2.8.1.7), encoded by TRUNC_070__k141_21507_137 or TRUNC_070__k141_50134_76.
- 2 Reducedferredoxin + a ThiI persulfide + Adenylated-ThiS-Proteins -> AMP + 2 Oxidizedferredoxin + a [ThiI sulfur-carrier protein]-L-cysteine + C-terminal Gly-NH-CH(2)-C(O)SH residue in the cytosol. RXN-9788 (EC 2.8.1.7), encoded by TRUNC_070__k141_21507_137 or TRUNC_070__k141_50134_76.

L-alanine biosynthesis III
- L-Cysteine + a [ThiI sulfur-carrier protein]-L-cysteine -> L-Alanine + a ThiI persulfide in the cytosol. RXN-9787 (EC 2.8.1.7), encoded by TRUNC_070__k141_21507_137 or TRUNC_070__k141_50134_76.
- 2 Reducedferredoxin + a ThiI persulfide + Adenylated-ThiS-Proteins -> AMP + 2 Oxidizedferredoxin + a [ThiI sulfur-carrier protein]-L-cysteine + C-terminal Gly-NH-CH(2)-C(O)SH residue in the cytosol. RXN-9788 (EC 2.8.1.7), encoded by TRUNC_070__k141_21507_137 or TRUNC_070__k141_50134_76.

phosphatidylinositol biosynthesis I (bacteria)
- H2O + D-glucose-6-phosphate -> Phosphate + L-Inositol in the cytosol. myo-Inositol Synthesis (EC 3.1.3.25), encoded by TRUNC_070__k141_51470_12.

di-myo-inositol phosphate biosynthesis
- H2O + D-glucose-6-phosphate -> Phosphate + L-Inositol in the cytosol. myo-Inositol Synthesis (EC 3.1.3.25), encoded by TRUNC_070__k141_51470_12.

mycothiol biosynthesis
- H2O + D-glucose-6-phosphate -> Phosphate + L-Inositol in the cytosol. myo-Inositol Synthesis (EC 3.1.3.25), encoded by TRUNC_070__k141_51470_12.

5,6-dimethylbenzimidazole biosynthesis II (anaerobic)
- NADH + S-Adenosyl-L-methionine + AIR -> H+ + NH3 + Phosphate + NAD + L-Methionine + Formate + 5'-Deoxyadenosine + 5-hydroxybenzimidazole in the cytosol. 5-hydroxybenzimidazole synthase (EC 4.1.99.23), encoded by TRUNC_070__k141_20443_76.

PWY-8095
- NADH + S-Adenosyl-L-methionine + AIR -> H+ + NH3 + Phosphate + NAD + L-Methionine + Formate + 5'-Deoxyadenosine + 5-hydroxybenzimidazole in the cytosol. 5-hydroxybenzimidazole synthase (EC 4.1.99.23), encoded by TRUNC_070__k141_20443_76.

PWY-8096
- NADH + S-Adenosyl-L-methionine + AIR -> H+ + NH3 + Phosphate + NAD + L-Methionine + Formate + 5'-Deoxyadenosine + 5-hydroxybenzimidazole in the cytosol. 5-hydroxybenzimidazole synthase (EC 4.1.99.23), encoded by TRUNC_070__k141_20443_76.

PWY-8097
- NADH + S-Adenosyl-L-methionine + AIR -> H+ + NH3 + Phosphate + NAD + L-Methionine + Formate + 5'-Deoxyadenosine + 5-hydroxybenzimidazole in the cytosol. 5-hydroxybenzimidazole synthase (EC 4.1.99.23), encoded by TRUNC_070__k141_20443_76.

PWY-8431
- H2O + 2-iminiopropanoate -> Pyruvate + NH3 in the cytosol. 2-iminopropanoate deaminase (EC 3.5.99.10), no gene assigned.

D-serine degradation
- H2O + 2-iminiopropanoate -> Pyruvate + NH3 in the cytosol. 2-iminopropanoate deaminase (EC 3.5.99.10), no gene assigned.

L-tryptophan degradation II (via pyruvate)
- H2O + 2-iminiopropanoate -> Pyruvate + NH3 in the cytosol. 2-iminopropanoate deaminase (EC 3.5.99.10), no gene assigned.

heme b biosynthesis IV (Gram-positive bacteria)
- Fe2+ + Coproporphyrin III -> 2 H+ + Fe-coproporphyrin III in the cytosol. coproporphyrin ferrochelatase (EC 4.99.1.9), encoded by TRUNC_070__k141_50134_46.